A KEGG organism pathway
Organism: Nostoc sp. UHCC 0926 (Prokaryotes > Bacteria > Cyanobacteriota > Nostoc)
The steps and any description are KEGG's general ones. This genome's genes are matched to them by orthology.
Only part of this genome's gene assignments is listed here.

[Reactions]
- Urea => CO2. Urea + H2O <=> CO2 + 2 Ammonia (R00131, EC 3.5.1.5). Catalysed by urease subunit alpha: ureC (PQG02_05240); urease subunit gamma: ureA (PQG02_05260).
- Urea => HCO3-. Urea + 2 H2O <=> HCO3- + 2 Ammonia (R13420, EC 3.5.1.5). Catalysed by urease subunit alpha: ureC; urease subunit gamma: ureA.

This pathway is Atrazine degradation - Nostoc sp. UHCC 0926.
KEGG pathway nosq00791
Class: Metabolism > Xenobiotics biodegradation and metabolism
